gapfilled_cpd00067_c0 (C-CoMP-STC/GEM-mit1002): Glyoxylate and dicarboxylate metabolism
Organism: an organism or community that the file does not name
14 reactions and 15 genes.
The model file names no subsystems; reactions are grouped by the subsystem or pathway that their identifiers have in BiGG, VMH, KEGG or MetaCyc, so a group may be only a fragment of its pathway.

1. (R)-Glycerate:NAD+ oxidoreductase (rxn01280_c0), EC 1.1.1.60
   NAD + Glycerate <=> NADH + H+ + Tartronate semialdehyde  (cytosol)
   Genes: 1897

2. hydroxypyruvate aldose-ketose-isomerase (rxn01015_c0), EC 5.3.1.22
   Hydroxypyruvate <=> Tartronate semialdehyde  (cytosol)
   Genes: 354

3. (R)-Glycerate:NADP+ oxidoreductase (rxn01281_c0), EC 1.1.1.60
   NADP + Glycerate <=> NADPH + H+ + Tartronate semialdehyde  (cytosol)
   Genes: 1897

4. isocitrate glyoxylate-lyase (succinate-forming) (rxn00336_c0), EC 4.1.3.1
   Isocitrate <=> Succinate + Glyoxalate  (cytosol)
   Genes: 2733

5. 4-hydroxy-2-oxoglutarate glyoxylate-lyase (pyruvate-forming) (rxn00328_c0), EC 4.1.3.16, 4.1.3.42
   4-Hydroxy-2-oxoglutarate <=> Pyruvate + Glyoxalate  (cytosol)
   Genes: (2320 or 2349) and (2320 or 2349)

6. Glycolate:NAD+ oxidoreductase (rxn00512_c0), EC 1.1.1.26, 1.1.1.29, 1.1.99.14
   NAD + Glycolate <=> NADH + Glyoxalate + H+  (cytosol)

7. Glycolate:NADP+ oxidoreductase (rxn00324_c0), EC 1.1.1.26, 1.1.1.79
   NADP + Glycolate <=> NADPH + Glyoxalate + H+  (cytosol)

8. hydrogen-peroxide:hydrogen-peroxide oxidoreductase (rxn00006_c0), EC 1.11.1.21, 1.11.1.6
   2 H2O + O2 => 2 H2O2  (cytosol)
   Genes: 3418 or 447 or 2381 or 3236 or 2428

9. 10-Formyltetrahydrofolate amidohydrolase (rxn00691_c0), EC 3.5.1.10
   H2O + 10-Formyltetrahydrofolate => Formate + H+ + Tetrahydrofolate  (cytosol)
   Genes: 387

10. Formate:NAD+ oxidoreductase (rxn00371_c0), EC 1.17.1.9, 1.2.1.2
   NAD + Formate => NADH + CO2  (cytosol)
   Genes: 1644

11. glycine synthase (rxn00908_c0), EC 1.4.4.2, 1.8.1.4, 2.1.2.10
   NAD + Glycine + Tetrahydrofolate <=> NADH + CO2 + NH3 + 5-10-Methylenetetrahydrofolate  (cytosol)

12. L-Glutamate:ferredoxin oxidoreductase (transaminating) (rxn12822_c0), EC 1.4.7.1
   2 L-Glutamate + 2 Oxidizedferredoxin <=> 2-Oxoglutarate + L-Glutamine + 2 H+ + 2 Reducedferredoxin  (cytosol)
   Genes: 2045

13. 2-Phosphoglycolate phosphohydrolase (rxn00980_c0), EC 3.1.3.18
   H2O + 2-Phosphoglycolate => Phosphate + Glycolate  (cytosol)
   Genes: 2146 or 1657

14. glycolaldehyde:NAD+ oxidoreductase (rxn00979_c0), EC 1.2.1.21
   H2O + NAD + Glycolaldehyde => NADH + 2 H+ + Glycolate  (cytosol)